Organism: Caenorhabditis elegans
Category: Metabolic

## Summary
A triglyceride (TG, triacylglycerol, TAG, or triacylglyceride) is an ester derived from glycerol and three fatty acids. Triglycerides are the main constituents of body fat in humans and other animals, as well as vegetable fat (Wikipedia). De novo biosynthesis of triglycerides is also known as the phosphatidic acid pathway. All membrane-localized enzymes are coloured dark green in the image. First, dihydroxyacetone phosphate (or glycerone phosphate) from glycolysis is used by the cytoplasmic enzyme glycerol-3-phosphate dehydrogenase [NAD(+)] to synthesize sn-glycerol 3-phosphate. Second, the mitochondrial outer membrane enzyme glycerol-3-phosphate acyltransferase esterifies an acyl-group to the sn-1 position of sn-glycerol 3-phosphate to form 1-acyl-sn-glycerol 3-phosphate (lysophosphatidic acid or LPA). The next three steps are localized to the endoplasmic reticulum membrane. The enzyme 1-acyl-sn-glycerol-3-phosphate acyltransferase converts LPA into phosphatidic acid (1,2-diacyl-sn-glycerol 3-phosphate) by esterifying an acyl-group to the sn-2 position of the glycerol backbone. Next, phosphatidate phosphatase catalyzes the conversion of phosphatidic acid into diacylglycerol. Last, the enzyme diacylglycerol O-acyltransferase synthesizes triacylglycerol from diacylglycerol and a fatty acyl-CoA.

## Reactions
1. NADH + Dihydroxyacetone phosphate + Hydrogen Ion => NAD + Glycerol 3-phosphate; catalysed by Glycerol-3-phosphate dehydrogenase [NAD(+)], cytoplasmic (gpdh-2)
2. Tetradecanoyl-CoA + Glycerol 3-phosphate => Coenzyme A + LPA(14:0/0:0); catalysed by Probable glycerol-3-phosphate acyltransferase, mitochondrial (acl-6)
3. Transport: LPA(14:0/0:0) [Mitochondrial Outer Membrane] => LPA(14:0/0:0) [Endoplasmic Reticulum Membrane]
4. LPA(14:0/0:0) + Palmitoleyl-CoA => Coenzyme A + PA(14:0/16:1(9Z)); catalysed by Putative 1-acyl-sn-glycerol-3-phosphate acyltransferase acl-1 (acl-1)
5. Water + PA(14:0/16:1(9Z)) => DG(14:0/16:1(9Z)/0:0) + Phosphate; catalysed by LiPIN (Mammalian lipodystrophy associated) homolog (lpin-1)
6. Isoheptadecanoyl-CoA + DG(14:0/16:1(9Z)/0:0) => Coenzyme A + TG(14:0/16:1(9Z)/i-17:0); catalysed by O-acyltransferase (mboa-2)

## Linked pathways
Glycolysis via Dihydroxyacetone phosphate

## Proteins
Probable glycerol-3-phosphate dehydrogenase 2 (gpdh-2, P34517); O-acyltransferase (mboa-2, Q9NCE1); LiPIN (Mammalian lipodystrophy associated) homolog (lpin-1, Q9XXT5); Putative 1-acyl-sn-glycerol-3-phosphate acyltransferase acl-1 (acl-1, Q93841); Probable glycerol-3-phosphate acyltransferase, mitochondrial (acl-6, Q22949)

## Metabolites
Coenzyme A; DG(14:0/16:1(9Z)/0:0); Dihydroxyacetone phosphate; Glycerol 3-phosphate; Hydrogen Ion; Isoheptadecanoyl-CoA; LPA(14:0/0:0); NAD; NADH; PA(14:0/16:1(9Z)); Palmitoleyl-CoA; Phosphate; TG(14:0/16:1(9Z)/i-17:0); Tetradecanoyl-CoA; Water

Pathway: De Novo Triacylglycerol Biosynthesis TG(14:0/16:1(9Z)/i-17:0) (SMP0085484, PW086503)